Biosynthesis of unsaturated fatty acids in Ralstonia solanacearum CFBP2957
Subsystem of Path2Models BMID000000140953, a genome-scale metabolic model of Ralstonia solanacearum CFBP2957. It holds 10 reactions and 14 genes.
The model assigns no subsystems; reactions are grouped by the KEGG pathway of their KEGG reaction, so a group may be only a fragment of its pathway. Arrows are two-way because the pipeline did not curate directions.

1. R07765, EC 1.3.1.93
   H(+) + NADH(2-) + (2E)-Octadecenoyl-[acp] ⇌ Octadecanoyl-[acyl-carrier protein] + NAD(+)  (intracellular)
   Genes: RCFBP_20261

2. Acyl-[acyl-carrier-protein],hydrogen-donor:oxygen oxidoreductase, EC 1.14.19.2
   Oleoyl-[acyl-carrier protein] + 2 H2O + an oxidized electron acceptor ⇌ Octadecanoyl-[acyl-carrier protein] + AH2 + dioxygen  (intracellular)
   Genes: RCFBP_10976

3. steroyl-CoA,hydrogen-donor:oxygen oxidoreductase, EC 1.14.19.1
   2 H(+) + 2 ferrocytochrome b5 + stearoyl-CoA(4-) + dioxygen ⇌ 2 ferricytochrome b5 + 2 H2O + oleoyl-CoA(4-)  (intracellular)
   Genes: RCFBP_10976

4. Oleoyl-CoA hydrolase, EC 3.1.2.-, 3.1.2.2, 3.1.2.20
   H2O + oleoyl-CoA(4-) ⇌ H(+) + CoA + oleate  (intracellular)
   Genes: RCFBP_11675

5. R07764, EC 4.2.1.134
   H2O + (2E)-Octadecenoyl-[acp] ⇌ 3-Hydroxyoctadecanoyl-[acp]  (intracellular)
   Genes: RCFBP_20018

6. R07763, EC 1.1.1.100
   H(+) + 3-Oxostearoyl-[acp] + NADPH ⇌ 3-Hydroxyoctadecanoyl-[acp] + NADP(+)  (intracellular)
   Genes: RCFBP_11080 or RCFBP_11210 or RCFBP_20426 or RCFBP_20940 or RCFBP_21049

7. R07759, EC 1.1.1.-, 1.1.1.211, 1.1.1.330
   H(+) + 3-oxooctadecanoyl-CoA(4-) + NADPH ⇌ 3-hydroxyoctadecanoyl-CoA(4-) + NADP(+)  (intracellular)
   Genes: RCFBP_11080 or RCFBP_11210 or RCFBP_20426 or RCFBP_20940 or RCFBP_21049

8. R07762, EC 2.3.1.179, 2.3.1.199, 2.3.1.41
   CO(2) + 3-Oxostearoyl-[acp] + holo-[acyl-carrier protein] ⇌ carboxyacetyl-[acyl-carrier protein] + palmitoyl-[acyl-carrier protein]  (intracellular)
   Genes: RCFBP_20424 or RCFBP_21057

9. Palmitoyl-CoA hydrolase, EC 3.1.2.2, 3.1.2.22
   H2O + palmitoyl-CoA ⇌ H(+) + palmitate + CoA  (intracellular)
   Genes: RCFBP_21007 or RCFBP_11675 or RCFBP_10602 or RCFBP_21380

10. Stearoyl-CoA hydrolase, EC 3.1.2.2, 3.1.2.20
   H2O + stearoyl-CoA(4-) ⇌ H(+) + CoA + stearate  (intracellular)
   Genes: RCFBP_11675

Genes: RCFBP_20261, RCFBP_20018, RCFBP_20424, RCFBP_21057, RCFBP_11080, RCFBP_11210, RCFBP_20426, RCFBP_20940, RCFBP_21049, RCFBP_21007, RCFBP_11675, RCFBP_10602, RCFBP_21380, RCFBP_10976